One subsystem of AGORA 1.03 Bulleidia extructa W1219, a genome-scale metabolic model of Bulleidia extructa W1219: 13 reactions and 13 genes.

1. Deoxyribokinase, EC 2.7.1.15
   ATP + 2-deoxy-D-ribose → 2-deoxy-D-ribose 5-phosphate(2-) + ADP + H+  (cytosol)
   Genes: g.2936.peg.659

2. 2-Deoxy-D-ribose-5-phosphate acetaldehyde-lyase
   2-deoxy-D-ribose 5-phosphate(2-) ⇌ acetaldehyde + Glyceraldehyde 3-phosphate  (cytosol)
   Genes: g.2936.peg.53

3. 2-dehydro-3-deoxy-D-gluconate-6-phosphate
   2-Dehydro-3-deoxy-D-gluconate 6-phosphate ⇌ Glyceraldehyde 3-phosphate + pyruvate  (cytosol)
   Genes: 679192.3.peg.1336

4. Transaldolase, EC 2.2.1.2
   Glyceraldehyde 3-phosphate + Sedoheptulose 7-phosphate ⇌ D-Erythrose 4-phosphate + D-Fructose 6-phosphate  (cytosol)

5. Sedoheptulose 1,7-bisphosphate D-glyceraldehyde-3-phosphate-lyase, EC 4.1.2, 4.1.2.13
   Sedoheptulose 1,7-bisphosphate ⇌ Dihydroxyacetone phosphate + D-Erythrose 4-phosphate  (cytosol)
   Genes: g.2936.peg.434 or g.2936.peg.1376

6. Transketolase, EC 2.2.1.1
   D-Erythrose 4-phosphate + D-xylulose 5-phosphate(2-) ⇌ D-Fructose 6-phosphate + Glyceraldehyde 3-phosphate  (cytosol)
   Genes: 679192.3.peg.332 or 679192.3.peg.333

7. Transketolase, EC 2.2.1.1
   alpha-D-Ribose 5-phosphate + D-xylulose 5-phosphate(2-) ⇌ Glyceraldehyde 3-phosphate + Sedoheptulose 7-phosphate  (cytosol)
   Genes: 679192.3.peg.332 or 679192.3.peg.333

8. ATPSedoheptulose 7-phosphate 1-phosphotransferase, EC 2.7.1, 2.7.1.11
   ATP + Sedoheptulose 7-phosphate → ADP + H+ + Sedoheptulose 1,7-bisphosphate  (cytosol)
   Genes: g.2936.peg.1029

9. Phosphopentomutase, EC 5.4.2, 5.4.2.2, 5.4.2.7
   alpha-D-Ribose 1-phosphate ⇌ alpha-D-Ribose 5-phosphate  (cytosol)
   Genes: g.2936.peg.106

10. Phosphoribosylpyrophosphate Synthetase, EC 2.7.6.1
   ATP + alpha-D-Ribose 5-phosphate ⇌ AMP + H+ + 5-Phospho-alpha-D-ribose 1-diphosphate  (cytosol)
   Genes: g.2936.peg.399

11. Ribose-5-Phosphate Isomerase, EC 5.3.1.6
   alpha-D-Ribose 5-phosphate ⇌ D-ribulose 5-phosphate(2-)  (cytosol)
   Genes: 679192.3.peg.201

12. Ribulose 5-Phosphate 3-Epimerase, EC 5.1.3.1
   D-ribulose 5-phosphate(2-) ⇌ D-xylulose 5-phosphate(2-)  (cytosol)
   Genes: g.2936.peg.1045 or g.2936.peg.168

13. Ribokinase, EC 2.7.1.15
   ATP + D-ribose → ADP + H+ + alpha-D-Ribose 5-phosphate  (cytosol)
   Genes: g.2936.peg.659

Genes: g.2936.peg.659, g.2936.peg.53, 679192.3.peg.1336, g.2936.peg.434, g.2936.peg.1376, g.2936.peg.1029, g.2936.peg.106, g.2936.peg.399, g.2936.peg.1045, g.2936.peg.168, 679192.3.peg.201, 679192.3.peg.332, 679192.3.peg.333

Subsystem: Pentose phosphate pathway